BiGGr 562_50211: Transport, Outer Membrane Porin (part 2 of 2)
Organism: Escherichia coli (genome 562.50211)
268 reactions and 8 genes.
The model file names no subsystems; reactions are grouped by the subsystem or pathway that their identifiers have in BiGG, VMH, KEGG or MetaCyc, so a group may be only a fragment of its pathway.

- N-acetyl-D-glucosamine [extracellular space] <=> N-acetyl-D-glucosamine [periplasm]. N-Acetyl-D-glucosamine transport via diffusion (extracellular to periplasm), encoded by EGPMNBGA_02419 or EGPMNBGA_01718 or EGPMNBGA_01327 or EGPMNBGA_00388.
- L-methionine [extracellular space] <=> L-methionine [periplasm]. L-methionine transport via diffusion (extracellular to periplasm), encoded by EGPMNBGA_02419 or EGPMNBGA_01718 or EGPMNBGA_01327 or EGPMNBGA_00388.
- D-mannitol [extracellular space] <=> D-mannitol [periplasm]. mannitol transport via diffusion (extracellular to periplasm), encoded by EGPMNBGA_01327 or EGPMNBGA_00388 or EGPMNBGA_02419 or EGPMNBGA_01718.
- D-glucopyranose 6-phosphate(2-) [extracellular space] <=> D-glucopyranose 6-phosphate(2-) [periplasm]. glucose 6-phosphate transport via diffusion (extracellular to periplasm), encoded by EGPMNBGA_02419 or EGPMNBGA_01718 or EGPMNBGA_01327 or EGPMNBGA_00388.
- sodium(1+) [extracellular space] <=> sodium(1+) [periplasm]. sodium transport via diffusion (extracellular to periplasm), encoded by EGPMNBGA_02419 or EGPMNBGA_01718 or EGPMNBGA_01327 or EGPMNBGA_00388.
- molybdate [extracellular space] <=> molybdate [periplasm]. molybdate transport via diffusion (extracellular to periplasm), encoded by EGPMNBGA_02419 or EGPMNBGA_01718 or EGPMNBGA_01327 or EGPMNBGA_00388.
- nickel(2+) [extracellular space] <=> nickel(2+) [periplasm]. nickel transport via diffusion (extracellular to periplasm), encoded by EGPMNBGA_02419 or EGPMNBGA_01718 or EGPMNBGA_01327 or EGPMNBGA_00388.
- nicotinate [extracellular space] <=> nicotinate [periplasm]. Nicotinic acid transport via diffusion (extracellular to periplasm), encoded by EGPMNBGA_02419 or EGPMNBGA_01718 or EGPMNBGA_01327 or EGPMNBGA_00388.
- ammonium [extracellular space] <=> ammonium [periplasm]. ammonia transport via diffusion (extracellular to periplasm), encoded by EGPMNBGA_01327 or EGPMNBGA_00388 or EGPMNBGA_02419 or EGPMNBGA_01718.
- hydrogen peroxide [extracellular space] <=> hydrogen peroxide [periplasm]. hydrogen peroxide transport via diffusion (external), encoded by EGPMNBGA_02419 or EGPMNBGA_01718 or EGPMNBGA_01327 or EGPMNBGA_00388.
- adenine [extracellular space] <=> adenine [periplasm]. adenine transport via diffusion (extracellular to periplasm), encoded by EGPMNBGA_02419 or EGPMNBGA_01718 or EGPMNBGA_01327 or EGPMNBGA_00388.
- arsenite(3-) [extracellular space] <=> arsenite(3-) [periplasm]. arsenite transport via diffusion (extracellular to periplasm), encoded by EGPMNBGA_02419 or EGPMNBGA_01718 or EGPMNBGA_01327 or EGPMNBGA_00388.
- agmatinium(2+) [extracellular space] <=> agmatinium(2+) [periplasm]. agmatine transport via diffusion (extracellular to periplasm), encoded by EGPMNBGA_02419 or EGPMNBGA_01718 or EGPMNBGA_01327 or EGPMNBGA_00388.
- L-alanine [extracellular space] <=> L-alanine [periplasm]. L-alanine transport via diffusion (extracellular to periplasm), encoded by EGPMNBGA_02419 or EGPMNBGA_01327 or EGPMNBGA_00388 or EGPMNBGA_01718.
- beta-alanine [extracellular space] <=> beta-alanine [periplasm]. beta-alanine transport via diffusion (extracellular to periplasm), encoded by EGPMNBGA_02419 or EGPMNBGA_01718 or EGPMNBGA_01327 or EGPMNBGA_00388.
- D-alanine [extracellular space] <=> D-alanine [periplasm]. D-Alanine transport via diffusion (extracellular to periplasm), encoded by EGPMNBGA_02419 or EGPMNBGA_01718 or EGPMNBGA_01327 or EGPMNBGA_00388.
- 2-(alpha-D-mannosyl)-D-glycerate [extracellular space] <=> 2-(alpha-D-mannosyl)-D-glycerate [periplasm]. 2-O-alpha-mannosyl-D-glycerate transport via diffusion (extracellular to periplasm), encoded by EGPMNBGA_02419 or EGPMNBGA_01718 or EGPMNBGA_01327 or EGPMNBGA_00388.
- adenosine 5'-monophosphate(2-) [extracellular space] <=> adenosine 5'-monophosphate(2-) [periplasm]. AMP transport via diffusion (extracellular to periplasm), encoded by EGPMNBGA_00388 or EGPMNBGA_02419 or EGPMNBGA_01718 or EGPMNBGA_01327.
- D-fructofuranuronate [extracellular space] <=> D-fructofuranuronate [periplasm]. D-fructuronate transport via diffusion (extracellular), encoded by EGPMNBGA_02419 or EGPMNBGA_01718 or EGPMNBGA_01327 or EGPMNBGA_00388.
- aldehydo-L-arabinose [extracellular space] <=> aldehydo-L-arabinose [periplasm]. L-arabinose transport via diffusion (extracellular to periplasm), encoded by EGPMNBGA_02419 or EGPMNBGA_01718 or EGPMNBGA_01327 or EGPMNBGA_00388.
- L-argininium(1+) [extracellular space] <=> L-argininium(1+) [periplasm]. L-arginine transport via diffusion (extracellular to periplasm), encoded by EGPMNBGA_02419 or EGPMNBGA_01718 or EGPMNBGA_01327 or EGPMNBGA_00388.
- L-ascorbic acid [extracellular space] <=> L-ascorbic acid [periplasm]. L-ascorbate transport via diffusion (extracellular to periplasm), encoded by EGPMNBGA_02419 or EGPMNBGA_01718 or EGPMNBGA_01327 or EGPMNBGA_00388.
- D-glycerate [extracellular space] <=> D-glycerate [periplasm]. D-glycerate transport via diffusion (extracellular to periplasm), encoded by EGPMNBGA_02419 or EGPMNBGA_01718 or EGPMNBGA_01327 or EGPMNBGA_00388.
- butyrate [extracellular space] <=> butyrate [periplasm]. Butyrate transport via diffusion (extracellular to periplasm), encoded by EGPMNBGA_02419 or EGPMNBGA_01718 or EGPMNBGA_01327 or EGPMNBGA_00388.
- choline [extracellular space] <=> choline [periplasm]. choline transport via diffusion (extracellular to periplasm), encoded by EGPMNBGA_02419 or EGPMNBGA_01718 or EGPMNBGA_01327 or EGPMNBGA_00388.
- S-methyl-L-methionine [extracellular space] <=> S-methyl-L-methionine [periplasm]. S-methyl-L-methionine transport via diffusion (extracellular to periplasm), encoded by EGPMNBGA_02419 or EGPMNBGA_01718 or EGPMNBGA_01327 or EGPMNBGA_00388.
- iron(3+) [extracellular space] <=> iron(3+) [periplasm]. iron (III) transport via diffusion (extracellular to periplasm), encoded by EGPMNBGA_02419 or EGPMNBGA_01718 or EGPMNBGA_01327 or EGPMNBGA_00388.
- magnesium(2+) [extracellular space] <=> magnesium(2+) [periplasm]. magnesium (Mg+2) transport via diffusion (extracellular to periplasm), encoded by EGPMNBGA_02419 or EGPMNBGA_01718 or EGPMNBGA_01327 or EGPMNBGA_00388.
- zinc(2+) [extracellular space] <=> zinc(2+) [periplasm]. zinc (Zn+2) transport via diffusion (extracellular to periplasm), encoded by EGPMNBGA_02419 or EGPMNBGA_01718 or EGPMNBGA_01327 or EGPMNBGA_00388.
- cadmium(2+) [extracellular space] <=> cadmium(2+) [periplasm]. cadmium (Cd+2) transport via diffusion (extracellular to periplasm), encoded by EGPMNBGA_02419 or EGPMNBGA_01718 or EGPMNBGA_01327 or EGPMNBGA_00388.
- CO2 [extracellular space] <=> CO2 [periplasm]. CO2 transport via diffusion (extracellular to periplasm), encoded by EGPMNBGA_02419 or EGPMNBGA_01718 or EGPMNBGA_01327 or EGPMNBGA_00388.
- (R)-carnitine [extracellular space] <=> (R)-carnitine [periplasm]. L-carnitine transport via diffusion (extracellular to periplasm), encoded by EGPMNBGA_02419 or EGPMNBGA_01718 or EGPMNBGA_01327 or EGPMNBGA_00388.
- cobalt(2+) [extracellular space] <=> cobalt(2+) [periplasm]. cobalt (Co+2) transport via diffusion (extracellular to periplasm), encoded by EGPMNBGA_02419 or EGPMNBGA_01718 or EGPMNBGA_01327 or EGPMNBGA_00388.
- 2'-deoxyinosine [extracellular space] <=> 2'-deoxyinosine [periplasm]. deoxyinosine transport via diffusion (extracellular to periplasm), encoded by EGPMNBGA_02419 or EGPMNBGA_01718 or EGPMNBGA_01327 or EGPMNBGA_00388.
- 2'-deoxyinosine 5'-phosphate(2-) [extracellular space] <=> 2'-deoxyinosine 5'-phosphate(2-) [periplasm]. dIMP transport via diffusion (extracellular to periplasm), encoded by EGPMNBGA_02419 or EGPMNBGA_01718 or EGPMNBGA_01327 or EGPMNBGA_00388.
- dimethyl sulfide [extracellular space] <=> dimethyl sulfide [periplasm]. Dimethyl sulfide transport via diffusion (extracellular to periplasm), encoded by EGPMNBGA_02419 or EGPMNBGA_01718 or EGPMNBGA_01327 or EGPMNBGA_00388.
- cytosine [extracellular space] <=> cytosine [periplasm]. cytosine transport via diffusion (extracellular to periplasm), encoded by EGPMNBGA_02419 or EGPMNBGA_01718 or EGPMNBGA_01327 or EGPMNBGA_00388.
- cyanate [extracellular space] <=> cyanate [periplasm]. Cyanate transport via diffusion (extracellular to periplasm), encoded by EGPMNBGA_00388 or EGPMNBGA_02419 or EGPMNBGA_01718 or EGPMNBGA_01327.
- mercury(2+) [extracellular space] <=> mercury(2+) [periplasm]. mercury (Hg+2) transport via diffusion (extracellular to periplasm), encoded by EGPMNBGA_02419 or EGPMNBGA_01718 or EGPMNBGA_01327 or EGPMNBGA_00388.
- xanthosine [extracellular space] <=> xanthosine [periplasm]. xanthosine transport via diffusion (extracellular to periplasm), encoded by EGPMNBGA_02419 or EGPMNBGA_01718 or EGPMNBGA_01327 or EGPMNBGA_00388.
- L-cysteine zwitterion [extracellular space] <=> L-cysteine zwitterion [periplasm]. L-cysteine transport via diffusion (extracellular to periplasm), encoded by EGPMNBGA_02419 or EGPMNBGA_01718 or EGPMNBGA_01327 or EGPMNBGA_00388.
- cytidine [extracellular space] <=> cytidine [periplasm]. cytidine transport via diffusion (extracellular to periplasm), encoded by EGPMNBGA_02419 or EGPMNBGA_01718 or EGPMNBGA_01327 or EGPMNBGA_00388.
- dihydroxyacetone [extracellular space] <=> dihydroxyacetone [periplasm]. Dihydroxyacetone transport via diffusion (extracellular to periplasm), encoded by EGPMNBGA_02419 or EGPMNBGA_01718 or EGPMNBGA_01327 or EGPMNBGA_00388.
- ethanol [extracellular space] <=> ethanol [periplasm]. ethanol transport via diffusion (extracellular to periplasm), encoded by EGPMNBGA_02419 or EGPMNBGA_01718 or EGPMNBGA_01327 or EGPMNBGA_00388.
- decanoate [extracellular space] <=> decanoate [periplasm]. Decanoate transport via diffusion (extracellular to periplasm), encoded by EGPMNBGA_02419 or EGPMNBGA_01718 or EGPMNBGA_01327 or EGPMNBGA_00388.
- acetoacetate [extracellular space] <=> acetoacetate [periplasm]. acetoacetate transport via diffusion (extracellular to periplasm), encoded by EGPMNBGA_02419 or EGPMNBGA_01718 or EGPMNBGA_01327 or EGPMNBGA_00388.
- 2'-deoxyguanosine [extracellular space] <=> 2'-deoxyguanosine [periplasm]. deoxyguanosine transport via diffusion (extracellular to periplasm), encoded by EGPMNBGA_02419 or EGPMNBGA_01718 or EGPMNBGA_01327 or EGPMNBGA_00388.
- hydrogen sulfide [extracellular space] <=> hydrogen sulfide [periplasm]. h2s transport via diffusion (extracellular to periplasm), encoded by EGPMNBGA_01327 or EGPMNBGA_00388 or EGPMNBGA_02419 or EGPMNBGA_01718.
- tyraminium [extracellular space] <=> tyraminium [periplasm]. tyramine transport via diffusion (extracellular to periplasm), encoded by EGPMNBGA_02419 or EGPMNBGA_01718 or EGPMNBGA_01327 or EGPMNBGA_00388.
- cytidine 5'-monophosphate(2-) [extracellular space] <=> cytidine 5'-monophosphate(2-) [periplasm]. CMP transport via diffusion (extracellular to periplasm), encoded by EGPMNBGA_02419 or EGPMNBGA_01718 or EGPMNBGA_01327 or EGPMNBGA_00388.
- dUMP(2-) [extracellular space] <=> dUMP(2-) [periplasm]. dUMP transport via diffusion (extracellular to periplasm), encoded by EGPMNBGA_02419 or EGPMNBGA_01718 or EGPMNBGA_01327 or EGPMNBGA_00388.
- 5'-xanthylate(2-) [extracellular space] <=> 5'-xanthylate(2-) [periplasm]. XMP transport via diffusion (extracellular to periplasm), encoded by EGPMNBGA_02419 or EGPMNBGA_01718 or EGPMNBGA_01327 or EGPMNBGA_00388.
- formaldehyde [extracellular space] <=> formaldehyde [periplasm]. formaldehyde transport via diffusion (extracellular to periplasm), encoded by EGPMNBGA_02419 or EGPMNBGA_01718 or EGPMNBGA_01327 or EGPMNBGA_00388.
- copper(2+) [extracellular space] <=> copper(2+) [periplasm]. copper (Cu+2) transport via diffusion (extracellular to periplasm), encoded by EGPMNBGA_01327 or EGPMNBGA_00388 or EGPMNBGA_02419 or EGPMNBGA_01718.
- chloride [extracellular space] <=> chloride [periplasm]. chloride (Cl-1) transport via diffusion (extracellular to periplasm), encoded by EGPMNBGA_02419 or EGPMNBGA_01718 or EGPMNBGA_01327 or EGPMNBGA_00388.
- D-cysteine zwitterion [extracellular space] <=> D-cysteine zwitterion [periplasm]. D-cysteine transport via diffusion (extracellular to periplasm), encoded by EGPMNBGA_02419 or EGPMNBGA_01718 or EGPMNBGA_01327 or EGPMNBGA_00388.
- guanosine 5'-monophosphate(2-) [extracellular space] <=> guanosine 5'-monophosphate(2-) [periplasm]. GMP transport via diffusion (extracellular to periplasm), encoded by EGPMNBGA_00388 or EGPMNBGA_02419 or EGPMNBGA_01718 or EGPMNBGA_01327.
- IMP(2-) [extracellular space] <=> IMP(2-) [periplasm]. IMP transport via diffusion (extracellular to periplasm), encoded by EGPMNBGA_02419 or EGPMNBGA_01718 or EGPMNBGA_01327 or EGPMNBGA_00388.
- 1-(sn-glycero-3-O-phosphonato)-1D-myo-inositol [extracellular space] <=> 1-(sn-glycero-3-O-phosphonato)-1D-myo-inositol [periplasm]. glycero-3-phospho-1-inositol transport via diffusion (extracellular to periplasm), encoded by EGPMNBGA_02419 or EGPMNBGA_01718 or EGPMNBGA_01327 or EGPMNBGA_00388.
- sn-glycero-3-phosphoglycerol(1-) [extracellular space] <=> sn-glycero-3-phosphoglycerol(1-) [periplasm]. glycerophoglycerol transport via diffusion (extracellular to periplasm), encoded by EGPMNBGA_02419 or EGPMNBGA_01718 or EGPMNBGA_01327 or EGPMNBGA_00388.
- glycerophosphatidylethanolamine [extracellular space] <=> glycerophosphatidylethanolamine [periplasm]. glycero-3-phosphoethanolamine transport via diffusion (extracellular to periplasm), encoded by EGPMNBGA_01718 or EGPMNBGA_01327 or EGPMNBGA_00388 or EGPMNBGA_02419.
- choline alfoscerate [extracellular space] <=> choline alfoscerate [periplasm]. glycero-3-phosphocholine transport via diffusion (extracellular to periplasm), encoded by EGPMNBGA_02419 or EGPMNBGA_01718 or EGPMNBGA_01327 or EGPMNBGA_00388.
- uridine 5'-monophosphate(2-) [extracellular space] <=> uridine 5'-monophosphate(2-) [periplasm]. UMP transport via diffusion (extracellular to periplasm), encoded by EGPMNBGA_01718 or EGPMNBGA_01327 or EGPMNBGA_00388 or EGPMNBGA_02419.
- D-glucopyranose 1-phosphate(2-) [extracellular space] <=> D-glucopyranose 1-phosphate(2-) [periplasm]. D-glucose 1-phosphate transport via diffusion, encoded by EGPMNBGA_02419 or EGPMNBGA_01718 or EGPMNBGA_01327 or EGPMNBGA_00388.
- shikimate [extracellular space] <=> shikimate [periplasm]. shikimate transport via diffusion (extracellular to periplasm), encoded by EGPMNBGA_02419 or EGPMNBGA_01718 or EGPMNBGA_01327 or EGPMNBGA_00388.
- manganese(2+) [extracellular space] <=> manganese(2+) [periplasm]. Manganese (Mn+2) transport via diffusion (extracellular to periplasm), encoded by EGPMNBGA_02419 or EGPMNBGA_01718 or EGPMNBGA_01327 or EGPMNBGA_00388.
- alpha-D-galactose 1-phosphate(2-) [extracellular space] <=> alpha-D-galactose 1-phosphate(2-) [periplasm]. D-galactose 1-phosphate transport via diffusion (extracellular to periplasm), encoded by EGPMNBGA_02419 or EGPMNBGA_01718 or EGPMNBGA_01327 or EGPMNBGA_00388.
- superoxide [extracellular space] <=> superoxide [periplasm]. superoxide anion transport via diffusion (extracellular to periplasm), encoded by EGPMNBGA_01327 or EGPMNBGA_00388 or EGPMNBGA_02419 or EGPMNBGA_01718.
- L-homoserine [extracellular space] <=> L-homoserine [periplasm]. L-homoserine transport via diffusion (extracellular to periplasm), encoded by EGPMNBGA_02419 or EGPMNBGA_01718 or EGPMNBGA_01327 or EGPMNBGA_00388.
- sulfur dioxide [extracellular space] <=> sulfur dioxide [periplasm]. SO2 transport via diffusion (extracellular to periplasm), encoded by EGPMNBGA_02419 or EGPMNBGA_01718 or EGPMNBGA_01327 or EGPMNBGA_00388.
- 2'-deoxyadenosine 5'-monophosphate(2-) [extracellular space] <=> 2'-deoxyadenosine 5'-monophosphate(2-) [periplasm]. dAMP transport via diffusion (extracellular to periplasm), encoded by EGPMNBGA_02419 or EGPMNBGA_01718 or EGPMNBGA_01327 or EGPMNBGA_00388.
- 2'-deoxycytosine 5'-monophosphate(2-) [extracellular space] <=> 2'-deoxycytosine 5'-monophosphate(2-) [periplasm]. dCMP transport via diffusion (extracellular to periplasm), encoded by EGPMNBGA_02419 or EGPMNBGA_01718 or EGPMNBGA_01327 or EGPMNBGA_00388.
- 2'-deoxyguanosine 5'-monophosphate(2-) [extracellular space] <=> 2'-deoxyguanosine 5'-monophosphate(2-) [periplasm]. dGMP transport via diffusion (extracellular to periplasm), encoded by EGPMNBGA_02419 or EGPMNBGA_01718 or EGPMNBGA_01327 or EGPMNBGA_00388.
- dTMP(2-) [extracellular space] <=> dTMP(2-) [periplasm]. dTMP transport via diffusion (extracellular to periplasm), encoded by EGPMNBGA_02419 or EGPMNBGA_01718 or EGPMNBGA_01327 or EGPMNBGA_00388.
- O-acetyl-L-serine [extracellular space] <=> O-acetyl-L-serine [periplasm]. O-Acetyl-L-serine transport via diffusion (extracellular to periplasm), encoded by EGPMNBGA_01327 or EGPMNBGA_00388 or EGPMNBGA_02419 or EGPMNBGA_01718.
- D-alanyl-D-alanine zwitterion [extracellular space] <=> D-alanyl-D-alanine zwitterion [periplasm]. D-alanyl-D-alanine (DalaDala) transport via diffusion (extracellular to periplasm), encoded by EGPMNBGA_02419 or EGPMNBGA_01718 or EGPMNBGA_01327 or EGPMNBGA_00388.
- (S)-malate(2-) [extracellular space] <=> (S)-malate(2-) [periplasm]. Malate transport via diffusion (extracellular to periplasm), encoded by EGPMNBGA_02419 or EGPMNBGA_01718 or EGPMNBGA_01327 or EGPMNBGA_00388.
- nitrate [extracellular space] <=> nitrate [periplasm]. nitrate transport via diffusion (extracellular to periplasm), encoded by EGPMNBGA_01327 or EGPMNBGA_02419 or EGPMNBGA_01718 or EGPMNBGA_00388.
- D-ribofuranose [extracellular space] <=> D-ribofuranose [periplasm]. ribose transport via diffusion (extracellular to periplasm), encoded by EGPMNBGA_02419 or EGPMNBGA_01718 or EGPMNBGA_01327 or EGPMNBGA_00388.
- thiamine(1+) [extracellular space] <=> thiamine(1+) [periplasm]. Thiamine transport via diffusion (extracellular to periplasm), encoded by EGPMNBGA_02419 or EGPMNBGA_01718 or EGPMNBGA_01327 or EGPMNBGA_00388.
- L-xylulose [extracellular space] <=> L-xylulose [periplasm]. L-xylulose transport via diffusion (extracellular to periplasm), encoded by EGPMNBGA_02419 or EGPMNBGA_01718 or EGPMNBGA_01327 or EGPMNBGA_00388.
- aldehydo-D-allose [extracellular space] <=> aldehydo-D-allose [periplasm]. Allose transport via diffusion (extracellular to periplasm), encoded by EGPMNBGA_01718 or EGPMNBGA_02419 or EGPMNBGA_01327 or EGPMNBGA_00388.
- 3,4-dihydroxyphenylacetaldehyde [extracellular space] <=> 3,4-dihydroxyphenylacetaldehyde [periplasm]. dihydroxyphenylacetaldehyde transport via diffusion (extracellular to periplasm), encoded by EGPMNBGA_02419 or EGPMNBGA_01718 or EGPMNBGA_01327 or EGPMNBGA_00388.
- L-proline [extracellular space] <=> L-proline [periplasm]. L-proline transport via diffusion (extracellular to periplasm), encoded by EGPMNBGA_01327 or EGPMNBGA_00388 or EGPMNBGA_02419 or EGPMNBGA_01718.
- guanosine [extracellular space] <=> guanosine [periplasm]. guanosine transport via diffusion (extracellular to periplasm), encoded by EGPMNBGA_02419 or EGPMNBGA_01718 or EGPMNBGA_01327 or EGPMNBGA_00388.
- D-glucitol [extracellular space] <=> D-glucitol [periplasm]. D-sorbitol transport via diffusion (extracellular to periplasm), encoded by EGPMNBGA_02419 or EGPMNBGA_01718 or EGPMNBGA_01327 or EGPMNBGA_00388.
- formate [extracellular space] <=> formate [periplasm]. formate transport via diffusion (extracellular to periplasm), encoded by EGPMNBGA_02419 or EGPMNBGA_01718 or EGPMNBGA_01327 or EGPMNBGA_00388.
- 2-oxoglutarate(2-) [extracellular space] <=> 2-oxoglutarate(2-) [periplasm]. alpha-ketoglutarate transport via diffusion (extracellular to periplasm), encoded by EGPMNBGA_02419 or EGPMNBGA_01718 or EGPMNBGA_01327 or EGPMNBGA_00388.
- 1-(5-hydroxy-2-oxo-2,3-dihydroimidazol-4-yl)urea [extracellular space] <=> 1-(5-hydroxy-2-oxo-2,3-dihydroimidazol-4-yl)urea [periplasm]. allantoin transport via diffusion (extracellular to periplasm), encoded by EGPMNBGA_02419 or EGPMNBGA_01718 or EGPMNBGA_01327 or EGPMNBGA_00388.
- L-asparagine [extracellular space] <=> L-asparagine [periplasm]. L-asparagine transport via diffusion (extracellular to periplasm), encoded by EGPMNBGA_02419 or EGPMNBGA_01718 or EGPMNBGA_01327 or EGPMNBGA_00388.
- propanal [extracellular space] <=> propanal [periplasm]. propanal transport via diffusion (extracellular to periplasm), encoded by EGPMNBGA_02419 or EGPMNBGA_01718 or EGPMNBGA_01327 or EGPMNBGA_00388.
- calcium(2+) [extracellular space] <=> calcium(2+) [periplasm]. calcium (Ca+2) transport via diffusion (extracellular to periplasm) (EC 3.6.3.8), encoded by EGPMNBGA_02419 or EGPMNBGA_01718 or EGPMNBGA_01327 or EGPMNBGA_00388.
- copper(1+) [extracellular space] <=> copper(1+) [periplasm]. copper (Cu+1) transport via diffusion (extracellular to periplasm), encoded by EGPMNBGA_02419 or EGPMNBGA_01718 or EGPMNBGA_01327 or EGPMNBGA_00388.
- (R)-propane-1,2-diol [extracellular space] <=> (R)-propane-1,2-diol [periplasm]. (R)-Propane-1,2-diol transport via diffusion (extracellular to periplasm), encoded by EGPMNBGA_02419 or EGPMNBGA_01718 or EGPMNBGA_01327 or EGPMNBGA_00388.
- L-prolinylglycine zwitterion [extracellular space] <=> L-prolinylglycine zwitterion [periplasm]. L-Prolinylglycine transport via diffusion (extracellular to periplasm), encoded by EGPMNBGA_02419 or EGPMNBGA_01718 or EGPMNBGA_01327 or EGPMNBGA_00388.
- beta-D-fructofuranose 6-phosphate(2-) [extracellular space] <=> beta-D-fructofuranose 6-phosphate(2-) [periplasm]. fructose 6-phosphate transport via diffusion (extracellular to periplasm), encoded by EGPMNBGA_02419 or EGPMNBGA_01718 or EGPMNBGA_01327 or EGPMNBGA_00388.
- alpha-D-glucosamine 6-phosphate(1-) [extracellular space] <=> alpha-D-glucosamine 6-phosphate(1-) [periplasm]. D-glucosamine 6-phosphate transport via diffusion (extracellular to periplasm), encoded by EGPMNBGA_02419 or EGPMNBGA_01718 or EGPMNBGA_01327 or EGPMNBGA_00388.
- L-cysteinylglycine zwitterion [extracellular space] <=> L-cysteinylglycine zwitterion [periplasm]. L-Cysteinylglycine transport via diffusion (extracellular to periplasm), encoded by EGPMNBGA_02419 or EGPMNBGA_01718 or EGPMNBGA_01327 or EGPMNBGA_00388.
- glutathione disulfide(2-) [extracellular space] <=> glutathione disulfide(2-) [periplasm]. glutathione (ox) transport via diffusion (extracellular to periplasm), encoded by EGPMNBGA_02419 or EGPMNBGA_01718 or EGPMNBGA_01327 or EGPMNBGA_00388.
- glutathionate(1-) [extracellular space] <=> glutathionate(1-) [periplasm]. glutathione transport via diffusion (extracellular to periplasm), encoded by EGPMNBGA_02419 or EGPMNBGA_01718 or EGPMNBGA_01327 or EGPMNBGA_00388.
- L-galactonate [extracellular space] <=> L-galactonate [periplasm]. L-galactonate transport via diffusion (extracellular to periplasm), encoded by EGPMNBGA_00388 or EGPMNBGA_01327 or EGPMNBGA_01718 or EGPMNBGA_02419.
- (R)-malate(2-) [extracellular space] <=> (R)-malate(2-) [periplasm]. D-Malate transport via diffusion (extracellular to periplasm), encoded by EGPMNBGA_01327 or EGPMNBGA_00388 or EGPMNBGA_02419 or EGPMNBGA_01718.
- orotate [extracellular space] <=> orotate [periplasm]. Orotate transport via diffusion (extracellular to periplasm), encoded by EGPMNBGA_01327 or EGPMNBGA_01718 or EGPMNBGA_00388 or EGPMNBGA_02419.
- 5-dehydro-D-gluconate [extracellular space] <=> 5-dehydro-D-gluconate [periplasm]. 5-Dehydro-D-gluconate transport via diffusion (extracellular to periplasm), encoded by EGPMNBGA_01327 or EGPMNBGA_02419 or EGPMNBGA_01718 or EGPMNBGA_00388.
- tungstate [extracellular space] <=> tungstate [periplasm]. tungstate transport via diffusion (extracellular to periplasm), encoded by EGPMNBGA_01718 or EGPMNBGA_00388 or EGPMNBGA_01327 or EGPMNBGA_02419.
- S-methyl-5-thio-D-ribofuranose [extracellular space] <=> S-methyl-5-thio-D-ribofuranose [periplasm]. 5-Methylthio-D-ribose transport via proton diffusion (extracellular to periplasm), encoded by EGPMNBGA_01327 or EGPMNBGA_01718 or EGPMNBGA_00388 or EGPMNBGA_02419.
- propionate [extracellular space] <=> propionate [periplasm]. propionate transport via diffusion, encoded by EGPMNBGA_02419 or EGPMNBGA_01327 or EGPMNBGA_01718 or EGPMNBGA_00388.
- psicosyllysine(1+) [extracellular space] <=> psicosyllysine(1+) [periplasm]. psicoselysine transporter via diffusion (extracellular), encoded by EGPMNBGA_01718 or EGPMNBGA_00388 or EGPMNBGA_01327 or EGPMNBGA_02419.
- thymine [extracellular space] <=> thymine [periplasm]. thymine transport via diffusion (extracellular to periplasm), encoded by EGPMNBGA_02419 or EGPMNBGA_01327 or EGPMNBGA_00388 or EGPMNBGA_01718.
- L-alanyl-D-glutamate(1-) [extracellular space] <=> L-alanyl-D-glutamate(1-) [periplasm]. L-alanyl-D-glutamate transport via diffusion (extracellular to periplasm), encoded by EGPMNBGA_00388 or EGPMNBGA_01327 or EGPMNBGA_02419 or EGPMNBGA_01718.
- 3-hydroxypropionate [extracellular space] <=> 3-hydroxypropionate [periplasm]. 3-hydroxypropionate transport via diffusion (extracellular to periplasm), encoded by EGPMNBGA_01327 or EGPMNBGA_01718 or EGPMNBGA_00388 or EGPMNBGA_02419.
- minocycline zwitterion [extracellular space] <=> minocycline zwitterion [periplasm]. Minocycline transport via diffusion (extracellular to periplasm), encoded by EGPMNBGA_01327 or EGPMNBGA_02419 or EGPMNBGA_01718 or EGPMNBGA_00388.
- doxorubicin [extracellular space] <=> doxorubicin [periplasm]. Doxorubicin transport via diffusion (extracellular to periplasm), encoded by EGPMNBGA_01718 or EGPMNBGA_00388 or EGPMNBGA_01327 or EGPMNBGA_02419.
- selenate [extracellular space] <=> selenate [periplasm]. selenate transport via diffusion (extracellular to periplasm), encoded by EGPMNBGA_01327 or EGPMNBGA_01718 or EGPMNBGA_00388 or EGPMNBGA_02419.
- methanol [extracellular space] <=> methanol [periplasm]. Methanol transport via diffusion (extracellular to periplasm), encoded by EGPMNBGA_01718 or EGPMNBGA_01327 or EGPMNBGA_00388 or EGPMNBGA_02419.
- tetracycline zwitterion [extracellular space] <=> tetracycline zwitterion [periplasm]. Tetracycline transport via diffusion (extracellular to periplasm), encoded by EGPMNBGA_01718 or EGPMNBGA_02419 or EGPMNBGA_01327 or EGPMNBGA_00388.
- chloramphenicol [extracellular space] <=> chloramphenicol [periplasm]. Chloramphenicol transport via diffusion (extracellular to periplasm), encoded by EGPMNBGA_00388 or EGPMNBGA_01718 or EGPMNBGA_01327 or EGPMNBGA_02419.
- L-alanyl-L-glutamate(1-) [extracellular space] <=> L-alanyl-L-glutamate(1-) [periplasm]. L-alanyl-L-glutamate transport via diffusion (extracellular to periplasm), encoded by EGPMNBGA_01327 or EGPMNBGA_02419 or EGPMNBGA_01718 or EGPMNBGA_00388.
- selenite(2-) [extracellular space] <=> selenite(2-) [periplasm]. selenite transport via diffusion (extracellular to periplasm), encoded by EGPMNBGA_01327 or EGPMNBGA_01718 or EGPMNBGA_00388 or EGPMNBGA_02419.
- D-tartrate(2-) [extracellular space] <=> D-tartrate(2-) [periplasm]. D-tartrate transport via diffusion (extracellular to periplasm), encoded by EGPMNBGA_01327 or EGPMNBGA_00388 or EGPMNBGA_02419 or EGPMNBGA_01718.
- biotinate [extracellular space] <=> biotinate [periplasm]. Biotin transport via diffusion (extracellular to periplasm), encoded by EGPMNBGA_00388 or EGPMNBGA_01327 or EGPMNBGA_02419 or EGPMNBGA_01718.
- hydroquinone O-beta-D-glucopyranoside [extracellular space] => hydroquinone O-beta-D-glucopyranoside [periplasm]. arbutin transport via diffusion (extracellular to periplasm), encoded by EGPMNBGA_00388 or EGPMNBGA_01718 or EGPMNBGA_01327 or EGPMNBGA_02419.
- pyridoxal [extracellular space] <=> pyridoxal [periplasm]. pyridoxal transport via diffusion (extracellular), encoded by EGPMNBGA_00388 or EGPMNBGA_01718 or EGPMNBGA_01327 or EGPMNBGA_02419.
- pyridoxine [extracellular space] <=> pyridoxine [periplasm]. pyridoxine transport via diffusion (extracellular), encoded by EGPMNBGA_00388 or EGPMNBGA_01718 or EGPMNBGA_01327 or EGPMNBGA_02419.
- D-xylonate [extracellular space] <=> D-xylonate [periplasm]. D-xylonate transport via diffusion (extracellular), encoded by EGPMNBGA_01327 or EGPMNBGA_01718 or EGPMNBGA_00388.
- pyridoxaminium(1+) [extracellular space] <=> pyridoxaminium(1+) [periplasm]. pyridoxamine transport via diffusion (extracellular), encoded by EGPMNBGA_00388 or EGPMNBGA_01718 or EGPMNBGA_01327 or EGPMNBGA_02419.
- pseudouridine [extracellular space] <=> pseudouridine [periplasm]. Pseudouridine transport via diffusion (extracellular to periplasm), encoded by EGPMNBGA_01718 or EGPMNBGA_01327 or EGPMNBGA_00388 or EGPMNBGA_02419.
- N,N'-diacetylchitobiose [extracellular space] <=> N,N'-diacetylchitobiose [periplasm]. chitobiose transport via diffusion (extracellular to periplasm), encoded by EGPMNBGA_00388 or EGPMNBGA_01718 or EGPMNBGA_01327 or EGPMNBGA_02419 or EGPMNBGA_02058.
- (S)-carnitine [extracellular space] <=> (S)-carnitine [periplasm]. D-carnitine transport via diffusion (extracellular to periplasm), encoded by EGPMNBGA_01327 or EGPMNBGA_00388 or EGPMNBGA_02419 or EGPMNBGA_01718.
- cellobiose [extracellular space] <=> cellobiose [periplasm]. Cellobiose transport via diffusion (extracellular to periplasm), encoded by EGPMNBGA_02419 or EGPMNBGA_01327 or EGPMNBGA_01718 or EGPMNBGA_00388.
- 7H-purine-2,6,8-triol [extracellular space] <=> 7H-purine-2,6,8-triol [periplasm]. uric acid transport, encoded by EGPMNBGA_00388 or EGPMNBGA_02419 or EGPMNBGA_01718 or EGPMNBGA_01327.
- fluoride [periplasm] <=> fluoride [extracellular space]. Fluoride transport via diffusion, encoded by EGPMNBGA_02419 or EGPMNBGA_01718 or EGPMNBGA_00388 or EGPMNBGA_01327.
- L-cystine [extracellular space] <=> L-cystine [periplasm]. L cystine transport via diffusion extracellular to periplasm, encoded by EGPMNBGA_01718 or EGPMNBGA_02419 or EGPMNBGA_01327 or EGPMNBGA_00388.
- (-)-quinic acid [extracellular space] <=> (-)-quinic acid [periplasm]. Quinate transport via diffusion (extracellular to periplasm), encoded by EGPMNBGA_00388 or EGPMNBGA_01327 or EGPMNBGA_02419 or EGPMNBGA_01718.